Path2Models BMID000000141172: Tyrosine metabolism
Organism: Bacillus cereus (strain AH187)
22 reactions and 29 genes.
The model assigns no subsystems; reactions are grouped by the KEGG pathway of their KEGG reaction, so a group may be only a fragment of its pathway. Arrows are two-way because the pipeline did not curate directions.

1. Succinate-semialdehyde:NADP+ oxidoreductase (MNXR4910_i), EC 1.2.1.16, 1.2.1.79
   2 H(+) + succinate(2-) + NADPH ⇌ 4-oxobutanoate + H2O + NADP(+)  (intracellular)
   Genes: BCAH187_A0401 or MetaCyc_GHXM_380_MONOMER
   KEGG R00714

2. Succinate-semialdehyde:NAD+ oxidoreductase (MNXR4909_i), EC 1.2.1.16, 1.2.1.24
   2 H(+) + NADH(2-) + succinate(2-) ⇌ 4-oxobutanoate + H2O + NAD(+)  (intracellular)
   Genes: BCAH187_A0401
   KEGG R00713

3. 3,4-dihydroxyphenylethyleneglycol:NAD+ oxidoreductase (MNXR111_i), EC 1.1.1.1
   3,4-dihydroxyphenylethyleneglycol + NAD(+) ⇌ H(+) + NADH(2-) + 3,4-dihydroxymandelaldehyde  (intracellular)
   Genes: BCAH187_A2378 or BCAH187_A2642 or BCAH187_A3155 or BCAH187_A3528 or BCAH187_A4504 or BCAH187_C0241 or MetaCyc_GHXM_4437_MONOMER or MetaCyc_GHXM_2287_MONOMER or MetaCyc_GHXM_2331_MONOMER or MetaCyc_GHXM_3362_MONOMER
   KEGG R04880

4. 4-[(1R)-2-Amino-1-hydroxyethyl]-1,2-benzenediol:oxygen oxidoreductase(deaminating)(flavin-containing) (MNXR54918_i), EC 1.4.3.4
   H(+) + H2O + dioxygen + noradrenaline ⇌ H(+) + NH4(+) + 3,4-dihydroxymandelaldehyde + hydrogen peroxide  (intracellular)
   Genes: BCAH187_A2029 or BCAH187_A2131
   KEGG R02532

5. 4-[(1R)-1-Hydroxy-2-(methylamino)ethyl]-1,2-benzenediol:oxygen oxidoreductase(deaminating)(flavin-containing) (MNXR54917_i), EC 1.4.3.4
   H2O + R-adrenaline + dioxygen ⇌ 3,4-dihydroxymandelaldehyde + hydrogen peroxide + methylammonium  (intracellular)
   Genes: BCAH187_A2029 or BCAH187_A2131
   KEGG R02919

6. 3,4-Dihydroxymandelaldehyde:NAD+ oxidoreductase (MNXR117_i), EC 1.2.1.3, 1.2.1.5
   H(+) + H(+) + NADH(2-) + 3,4-dihydroxymandelate ⇌ 3,4-dihydroxymandelaldehyde + H2O + NAD(+)  (intracellular)
   Genes: MetaCyc_GHXM_1402_MONOMER or MetaCyc_GHXM_2832_MONOMER or MetaCyc_GHXM_3517_MONOMER or MetaCyc_GHXM_3524_MONOMER
   KEGG R04882

7. 3,4-Dihydroxyphenylacetaldehyde:NAD+ oxidoreductase (MNXR115_i), EC 1.2.1.29, 1.2.1.3, 1.2.1.5
   2 H(+) + NADH(2-) + (3,4-dihydroxyphenyl)acetate ⇌ 3,4-dihydroxyphenylacetaldehyde + H2O + NAD(+)  (intracellular)
   Genes: MetaCyc_GHXM_1402_MONOMER or MetaCyc_GHXM_2832_MONOMER or MetaCyc_GHXM_3517_MONOMER or MetaCyc_GHXM_3524_MONOMER
   KEGG R03300

8. 4-(2-Aminoethyl)-1,2-benzenediol:oxygen oxidoreductase(deaminating)(flavin-containing) (MNXR222_i), EC 1.4.3.21, 1.4.3.4, 1.4.3.6, 1.4.9.2
   H2O + dopamine + dioxygen ⇌ 3,4-dihydroxyphenylacetaldehyde + NH4(+) + hydrogen peroxide  (intracellular)
   Genes: BCAH187_A2029 or BCAH187_A2131
   KEGG R04300

9. L-Normetanephrine:oxygen oxidoreductase (deaminating) (copper-containing) (MNXR55694_i), EC 1.4.3.4
   H2O + dioxygen + L-Normetanephrine ⇌ NH4(+) + 3-methoxy-4-hydroxyphenylglycolaldehyde + hydrogen peroxide  (intracellular)
   Genes: BCAH187_A2029 or BCAH187_A2131
   KEGG R04893

10. L-Metanephrine:oxygen oxidoreductase (deaminating) (flavin-containing) (MNXR56292_i), EC 1.4.3.4
   H(+) + H2O + dioxygen + Metanephrine ⇌ H(+) + 3-methoxy-4-hydroxyphenylglycolaldehyde + hydrogen peroxide + methylammonium  (intracellular)
   Genes: BCAH187_A2029 or BCAH187_A2131
   KEGG R04894

11. 3-Methoxy-4-hydroxyphenylglycolaldehyde:NAD+ oxidoreductase (MNXR177_i), EC 1.2.1.3, 1.2.1.5
   2 H(+) + NADH(2-) + vanillylmandelate ⇌ 3-methoxy-4-hydroxyphenylglycolaldehyde + H2O + NAD(+)  (intracellular)
   Genes: MetaCyc_GHXM_1402_MONOMER or MetaCyc_GHXM_2832_MONOMER or MetaCyc_GHXM_3517_MONOMER or MetaCyc_GHXM_3524_MONOMER
   KEGG R04891

12. 4-Hydroxyphenylethanol:NAD+ oxidoreductase (MNXR15629_i), EC 1.1.1.1, 1.1.1.90
   H(+) + NADH(2-) + (4-hydroxyphenyl)acetaldehyde ⇌ 2-(4-hydroxyphenyl)ethanol + NAD(+)  (intracellular)
   Genes: MetaCyc_GHXM_4437_MONOMER or MetaCyc_GHXM_2287_MONOMER or MetaCyc_GHXM_2331_MONOMER or MetaCyc_GHXM_3362_MONOMER
   KEGG R04304

13. 3-Methoxytyramine:oxygen oxidoreductase (deaminating) (copper-containing) (MNXR179_i), EC 1.4.3.4
   H2O + 3-methoxytyramine + dioxygen ⇌ NH4(+) + hydrogen peroxide + (4-hydroxy-3-methoxyphenyl)acetaldehyde  (intracellular)
   Genes: BCAH187_A2029 or BCAH187_A2131
   KEGG R04890

14. Tyramine:oxygen oxidoreductase(deaminating)(flavin-containing) (MNXR5174_i), EC 1.4.3.21, 1.4.3.22, 1.4.3.4, 1.4.3.6, 1.4.9.2
   H2O + dioxygen + tyramine ⇌ NH4(+) + hydrogen peroxide + (4-hydroxyphenyl)acetaldehyde  (intracellular)
   Genes: BCAH187_A2029 or BCAH187_A2131
   KEGG R02382

15. L-Tyrosine:oxygen oxidoreductase (deaminating) (MNXR14134_i), EC 1.4.3.2
   H(+) + H2O + dioxygen + L-tyrosine zwitterion ⇌ H(+) + NH4(+) + 3-(4-hydroxyphenyl)pyruvate + hydrogen peroxide  (intracellular)
   Genes: BCAH187_A1681 or BCAH187_A1712 or BCAH187_A3002
   KEGG R00729

16. 4-Hydroxyphenylpyruvate:oxygen oxidoreductase (hydroxylating,decarboxylating) (MNXR120_i), EC 1.13.11.27
   CO(2) + homogentisate ⇌ 3-(4-hydroxyphenyl)pyruvate + dioxygen  (intracellular)
   Genes: BCAH187_A0274 or MetaCyc_GHXM_263_MONOMER
   KEGG R02521

17. L-tyrosine:2-oxoglutarate aminotransferase (MNXR32524_i), EC 2.6.1.1, 2.6.1.5, 2.6.1.57, 2.6.1.9
   2-oxoglutarate + L-tyrosine zwitterion ⇌ 3-(4-hydroxyphenyl)pyruvate + L-glutamate  (intracellular)
   Genes: BCAH187_A1712 or BCAH187_A1681 or BCAH187_A3002
   KEGG R00734

18. L-tyrosine:pyruvate aminotransferase (MNXR18726_i), EC 2.6.1.58
   pyruvate + L-tyrosine zwitterion ⇌ 3-(4-hydroxyphenyl)pyruvate + L-alanine zwitterion  (intracellular)
   Genes: BCAH187_A1681 or BCAH187_A1712 or BCAH187_A3002
   KEGG R09254

19. Homogentisate:oxygen 1,2-oxidoreductase (decyclizing) (MNXR2959_i), EC 1.13.11.5
   H(+) + 4-maleylacetoacetate ⇌ homogentisate + dioxygen  (intracellular)
   Genes: BCAH187_A0276 or MetaCyc_GHXM_265_MONOMER
   KEGG R02519

20. R04777 (MNXR59710_i), EC 2.3.1.-
   H(+) + CoA + p-Hydroxyphenylacetylglycine ⇌ glycine + 4-Hydroxyphenylacetyl-CoA  (intracellular)
   Genes: BCAH187_A1505
   KEGG R04777

21. R03943 (MNXR41372_i), EC 2.1.1.-
   H(+) + S-adenosyl-L-homocysteine + Hordenine ⇌ S-adenosyl-L-methionine + N-methyltyraminium  (intracellular)
   Genes: BCAH187_A2066
   KEGG R03943

22. 4-fumarylacetoacetate fumarylhydrolase (MNXR2339_i), EC 3.7.1.2
   H2O + 4-fumarylacetoacetate(2-) ⇌ H(+) + acetoacetate + fumarate(2-)  (intracellular)
   Genes: MetaCyc_GHXM_264_MONOMER or MetaCyc_GHXM_1270_MONOMER
   KEGG R01364